Cardiolipin Biosynthesis CL(16:1(9Z)/22:5(7Z,10Z,13Z,16Z,19Z)/20:5(5Z,8Z,11Z,14Z,17Z)/16:1(9Z)) (SMP0211633)

Organism: Homo sapiens
Category: Metabolic

Reactions among these elements
1. Dihydroxyacetone phosphate + NADH => Glycerol 3-phosphate + NAD; enzyme: Glycerol-3-phosphate dehydrogenase [NAD(+)], cytoplasmic (GPD1)
2. LysoPA(16:1(9Z)/0:0) + Clupanodonoyl-CoA => PA(16:1(9Z)/22:5(7Z,10Z,13Z,16Z,19Z)) + Coenzyme A; enzyme: 1-Acyl-sn-glycerol-3-phosphate acyltransferase epsilon (AGPAT5)
3. Cytidine triphosphate + PA(16:1(9Z)/22:5(7Z,10Z,13Z,16Z,19Z)) => Pyrophosphate + CDP-DG(16:1(9Z)/22:5(7Z,10Z,13Z,16Z,19Z)); enzyme: Phosphatidate cytidylyltransferase 2 (CDS2)
4. CDP-DG(16:1(9Z)/22:5(7Z,10Z,13Z,16Z,19Z)) + Glycerol 3-phosphate => PGP(16:1(9Z)/22:5(7Z,10Z,13Z,16Z,19Z)) + Cytidine monophosphate; enzyme: CDP-diacylglycerol--glycerol-3-phosphate 3-phosphatidyltransferase, mitochondrial (PGS1)

Proteins
Glycerol-3-phosphate dehydrogenase [NAD(+)], cytoplasmic (GPD1, P21695); 1-Acyl-sn-glycerol-3-phosphate acyltransferase epsilon (AGPAT5, Q9NUQ2); Phosphatidate cytidylyltransferase 2 (CDS2, O95674); CDP-diacylglycerol--glycerol-3-phosphate 3-phosphatidyltransferase, mitochondrial (PGS1, Q32NB8); Phosphatidylglycerophosphatase and protein-tyrosine phosphatase 1 (PTPMT1, Q8WUK0); Cardiolipin synthase (CRLS1, Q9UJA2); Glycerol-3-phosphate acyltransferase

Genes in the diagram
GPAM

Metabolites
CDP-DG(16:1(9Z)/22:5(7Z,10Z,13Z,16Z,19Z)); Clupanodonoyl-CoA; Coenzyme A; Cytidine monophosphate; Cytidine triphosphate; Dihydroxyacetone phosphate; Glycerol 3-phosphate; Hydrogen Ion; LysoPA(16:1(9Z)/0:0); NAD; NADH; PA(16:1(9Z)/22:5(7Z,10Z,13Z,16Z,19Z)); PG(16:0/16:0); PGP(16:1(9Z)/22:5(7Z,10Z,13Z,16Z,19Z)); Phosphate; Pyrophosphate; Water

Description
Cardiolipin (CL) is an important component of the inner mitochondrial membrane where it constitutes about 20% of the total lipid composition. It is essential for the optimal function of numerous enzymes that are involved in mitochondrial energy metabolism (Wikipedia). Cardiolipin biosynthesis occurs mainly in the mitochondria, but there also exists an alternative synthesis route for CDP-diacylglycerol that takes place in the endoplasmic reticulum. This second route may supplement this pathway. All membrane-localized enzymes are coloured dark green in the image. First, dihydroxyacetone phosphate (or glycerone phosphate) from glycolysis is used by the cytosolic enzyme glycerol-3-phosphate dehydrogenase [NAD(+)] to synthesize sn-glycerol 3-phosphate. Second, the mitochondrial outer membrane enzyme glycerol-3-phosphate acyltransferase esterifies an acyl-group to the sn-1 position of sn-glycerol 3-phosphate to form 1-acyl-sn-glycerol 3-phosphate (lysophosphatidic acid or LPA). Third, the enzyme 1-acyl-sn-glycerol-3-phosphate acyltransferase converts LPA into phosphatidic acid (PA or 1,2-diacyl-sn-glycerol 3-phosphate) by esterifying an acyl-group to the sn-2 position of the glycerol backbone. PA is then transferred to the inner mitochondrial membrane to continue cardiolipin synthesis. Fourth, magnesium-dependent phosphatidate cytidylyltransferase catalyzes the conversion of PA into CDP-diacylglycerol. Fifth, CDP-diacylglycerol--glycerol-3-phosphate 3-phosphatidyltransferase synthesizes phosphatidylglycerophosphate (PGP). Sixth, phosphatidylglycerophosphatase and protein-tyrosine phosphatase dephosphorylates PGP to form phosphatidylglycerol (PG). Last, cardiolipin synthase catalyzes the synthesis of cardiolipin by transferring a phosphatidyl group from a second CDP-diacylglycerol to PG. It requires a divalent metal cation cofactor.

References
PMID 16678169, PMID 21173190, PMID 22409430, PMID 18238778, PMID 24549054, PMID 7772607, PMID 14702039, PMID 17974005